One subsystem of Brucella melitensis 16M SEED model (ModelSEED/ProjectNotebooks), a genome-scale metabolic model of Brucella melitensis: 19 reactions and 15 genes.

1. O-Acetyl-L-homoserine acetate-lyase (adding methanethiol), EC 2.5.1.49
   H2S2O3 + O-Acetyl-L-homoserine + trdrd <=> Acetate + Sulfite + Homocysteine + trdox  (cytosol)
   Genes: peg.1165 or peg.1616

2. O-Acetyl-L-homoserine succinate-lyase (adding cysteine), EC 2.5.1.49
   L-Cysteine + O-Acetyl-L-homoserine <=> Acetate + H+ + Cystathionine  (cytosol)
   Genes: peg.103

3. cysteine synthase (Thiosulfate), EC 4.2.99.8
   H2S2O3 + O-Acetyl-L-serine + trdrd <=> Acetate + Sulfite + L-Cysteine + trdox  (cytosol)
   Genes: peg.101

4. O-Succinyl-L-homoserine succinate-lyase (adding cysteine), EC 2.5.1.48
   Succinate + H+ + Cystathionine <=> L-Cysteine + O-Succinyl-L-homoserine  (cytosol)
   Genes: peg.103

5. O-Succinyl-L-homoserine succinate-lyase (adding cysteine), EC 2.5.1.48
   H2O + O-Succinyl-L-homoserine => NH3 + Succinate + H+ + 2-Oxobutyrate  (cytosol)
   Genes: peg.103

6. O-Succinyl-L-homoserine succinate-lyase (adding cysteine), EC 2.5.1.48
   H2S + O-Succinyl-L-homoserine <=> Succinate + H+ + Homocysteine  (cytosol)
   Genes: peg.1165 or peg.1616

7. S-Adenosyl-L-homocysteine hydrolase, EC 3.3.1.1
   H2O + S-Adenosyl-homocysteine <=> Homocysteine + Adenosine  (cytosol)
   Genes: peg.2028

8. 5-Methyltetrahydrofolate:L-homocysteine S-methyltransferase, EC 2.1.1.13
   Homocysteine + 5-Methyltetrahydrofolate <=> L-Methionine + Tetrahydrofolate  (cytosol)
   Genes: peg.1758

9. ATP:L-methione S-adenosyltransferase, EC 2.5.1.6
   H2O + ATP + L-Methionine => Phosphate + PPi + S-Adenosyl-L-methionine  (cytosol)
   Genes: peg.1969

10. Cystathionine L-homocysteine-lyase (deaminating), EC 4.4.1.8
   H2O + Cystathionine => NH3 + Pyruvate + Homocysteine  (cytosol)
   Genes: peg.1212

11. 5-methyltetrahydrofolate:NAD+ oxidoreductase, EC 1.5.1.20
   NAD + 5-Methyltetrahydrofolate <=> NADH + H+ + 5-10-Methylenetetrahydrofolate  (cytosol)
   Genes: peg.558

12. 5-methyltetrahydrofolate:NADP+ oxidoreductase, EC 1.5.1.20
   NADP + 5-Methyltetrahydrofolate <=> NADPH + H+ + 5-10-Methylenetetrahydrofolate  (cytosol)
   Genes: peg.558

13. L-Homoserine:NADP+ oxidoreductase, EC 1.1.1.3
   NADP + L-Homoserine <=> NADPH + H+ + L-Aspartate4-semialdehyde  (cytosol)
   Genes: peg.724

14. O-Acetyl-L-homoserine acetate-lyase (adding methanethiol), EC 2.5.1.49
   H2S + O-Acetyl-L-homoserine => Acetate + H+ + Homocysteine  (cytosol)
   Genes: peg.1165 or peg.1616

15. serine O-acetyltransferase, EC 2.3.1.30
   Acetyl-CoA + L-Serine => CoA + O-Acetyl-L-serine  (cytosol)
   Genes: peg.733

16. O3-Acetyl-L-serine acetate-lyase (adding hydrogen sulfide), EC 2.5.1.47
   H2S + O-Acetyl-L-serine => Acetate + H+ + L-Cysteine  (cytosol)
   Genes: peg.101

17. ATP:L-homoserine O-phosphotransferase, EC 2.7.1.39
   ATP + L-Homoserine <=> ADP + O-Phospho-L-homoserine  (cytosol)
   Genes: peg.1457 or peg.2191

18. S-Adenosyl-L-homocysteine homocysteinylribohydrolase, EC 3.2.2.9
   H2O + S-Adenosyl-homocysteine <=> Adenine + S-Ribosylhomocysteine  (cytosol)
   Genes: peg.2948

19. Succinyl-CoA:L-homoserine O-succinyltransferase, EC 2.3.1.46
   Succinyl-CoA + L-Homoserine => CoA + O-Succinyl-L-homoserine  (cytosol)
   Genes: peg.2841

Genes: peg.1165, peg.1616, peg.558, peg.724, peg.103, peg.733, peg.101, peg.1457, peg.2191, peg.1212, peg.2948, peg.1969, peg.2028, peg.1758, peg.2841

Subsystem: Methionine Biosynthesis